Cholesterol metabolism in Peptoniphilus lacrimalis DSM 7455
Subsystem of AGORA 1.03 Peptoniphilus lacrimalis DSM 7455, a genome-scale metabolic model of Peptoniphilus lacrimalis DSM 7455. It holds 3 reactions and 2 genes.

1. Dimethylallyltranstransferase (DMATT), EC 2.5.1.1
   Dimethylallyl diphosphate + Isopentenyl diphosphate → Geranyl diphosphate + Diphosphate  (cytosol)
   Genes: unknown genes and g.29655.CDS.1357

2. Geranyltranstransferase (GRTT), EC 2.5.1.10
   Geranyl diphosphate + Isopentenyl diphosphate → Farnesyl diphosphate + Diphosphate  (cytosol)
   Genes: unknown genes and g.29655.CDS.1357 and unknown gene

3. Farnesyltranstransferase (FRTT), EC 2.5.1.29
   Farnesyl diphosphate + Isopentenyl diphosphate → 2-trans,6-trans,10-trans-geranylgeranyl diphosphate(3-) + Diphosphate  (cytosol)
   Genes: g.29655.CDS.942

Genes: g.29655.CDS.1357, g.29655.CDS.942